Model Exported from COBRA Toolbox (emilpaulitz/PCM): Galactose metabolism
Organism: an organism or community that the file does not name
17 reactions and 3 genes.

reaction | equation | compartment | EC | gene rule | PMID
ITP:D-tagatose 6-phosphate 1-phosphotransferase | ITP + D-Tagatose 6-phosphate -> IDP + D-Tagatose 1,6-bisphosphate | chloroplast | - | ATYo_0_2G21980 | -
ITP:D-tagatose 6-phosphate 1-phosphotransferase | ITP + D-Tagatose 6-phosphate -> IDP + D-Tagatose 1,6-bisphosphate | chloroplast | - | ATYo_0_5G60240 | -
1-alpha-D-galactosyl-myo-inositol:raffinose galactosyltransferase | Raffinose + alpha-D-Galactosyl-(1->3)-1D-myo-inositol -> myo-Inositol + Stachyose | chloroplast | - | - | -
UTP:alpha-D-galactose-1-phosphate uridylyltransferase | Uridine triphosphate + alpha-D-Galactose 1-phosphate -> Diphosphate, Pyrophosphate + UDP-alpha-D-galactose + H+, proton | chloroplast | - | - | -
UTP:alpha-D-galactose-1-phosphate uridylyltransferase (reversible) | Diphosphate, Pyrophosphate + UDP-alpha-D-galactose + H+, proton -> Uridine triphosphate + alpha-D-Galactose 1-phosphate | chloroplast | - | - | -
UTP:D-tagatose 6-phosphate 1-phosphotransferase | Uridine triphosphate + H+, proton + D-Tagatose 6-phosphate -> Uridine diphosphate + D-Tagatose 1,6-bisphosphate | chloroplast | - | ATYo_0_2G21980 | -
UTP:D-tagatose 6-phosphate 1-phosphotransferase | Uridine triphosphate + H+, proton + D-Tagatose 6-phosphate -> Uridine diphosphate + D-Tagatose 1,6-bisphosphate | chloroplast | - | ATYo_0_5G60240 | -
UDP-glucose:alpha-D-galactose-1-phosphate uridylyltransferase | UDP-Glucose + alpha-D-Galactose 1-phosphate -> UDP-alpha-D-galactose + 2 H+, proton + Glucose 1-phosphate | chloroplast | - | - | -
UDP-glucose:alpha-D-galactose-1-phosphate uridylyltransferase (reversible) | UDP-alpha-D-galactose + 2 H+, proton + Glucose 1-phosphate -> UDP-Glucose + alpha-D-Galactose 1-phosphate | chloroplast | - | - | -
ATP:alpha-D-galactose 1-phosphotransferase (reversible) | Adenosine 5-diphosphate + alpha-D-Galactose 1-phosphate -> Adenosine 5-triphosphate + H+, proton + alpha-D-Galactose | chloroplast | - | - | -
ATP:alpha-D-galactose 1-phosphotransferase | Adenosine 5-triphosphate + H+, proton + alpha-D-Galactose -> Adenosine 5-diphosphate + alpha-D-Galactose 1-phosphate | chloroplast | - | - | -
ATP:D-tagatose-6-phosphate 1-phosphotransferase | Adenosine 5-triphosphate + H+, proton + D-Tagatose 6-phosphate -> Adenosine 5-diphosphate + D-Tagatose 1,6-bisphosphate | chloroplast | - | ATYo_0_2G21980 | -
ATP:D-tagatose-6-phosphate 1-phosphotransferase | Adenosine 5-triphosphate + H+, proton + D-Tagatose 6-phosphate -> Adenosine 5-diphosphate + D-Tagatose 1,6-bisphosphate | chloroplast | - | ATYo_0_5G60240 | -
alpha-D-Glucose 1-phosphate 1,6-phosphomutase | 2 H+, proton + Glucose 1-phosphate -> alpha-D-Glucose 6-phosphate | chloroplast | 5.4.2.2 | ATYo_0_5G50690 | -
alpha-D-Glucose 1-phosphate 1,6-phosphomutase (reversible) | alpha-D-Glucose 6-phosphate -> 2 H+, proton + Glucose 1-phosphate | chloroplast | 5.4.2.2 | ATYo_0_5G50690 | -
CTP:D-tagatose 6-phosphate 1-phosphotransferase | H+, proton + D-Tagatose 6-phosphate + Cytidine triphosphate -> CDP + D-Tagatose 1,6-bisphosphate | chloroplast | - | ATYo_0_2G21980 | -
CTP:D-tagatose 6-phosphate 1-phosphotransferase | H+, proton + D-Tagatose 6-phosphate + Cytidine triphosphate -> CDP + D-Tagatose 1,6-bisphosphate | chloroplast | - | ATYo_0_5G60240 | -